# Cardiolipin Biosynthesis CL(i-12:0/a-15:0/i-20:0/i-13:0)[rac] (SMP0544568)

Organism: Bos taurus
Category: Metabolite Pathway / Metabolic
Propagated by homology from SMP0363101

## Reactions among these elements
1. Dihydroxyacetone phosphate + NADH => Glycerol 3-phosphate + NAD; catalysed by Glycerol-3-phosphate dehydrogenase [NAD(+)], cytoplasmic (GPD1)
2. Isododecanoyl-CoA + Glycerol 3-phosphate => Coenzyme A + LysoPA(i-12:0/0:0); catalysed by Glycerol-3-phosphate acyltransferase
3. LysoPA(i-12:0/0:0) + Anteisopentadecanoyl-CoA => PA(i-12:0/a-15:0) + Coenzyme A; catalysed by 1-Acyl-sn-glycerol-3-phosphate acyltransferase epsilon
4. Cytidine triphosphate + PA(i-12:0/a-15:0) => Pyrophosphate + CDP-DG(i-12:0/a-15:0); catalysed by Phosphatidate cytidylyltransferase 2
5. CDP-DG(i-12:0/a-15:0) + Glycerol 3-phosphate => PGP(i-12:0/a-15:0) + Cytidine monophosphate; catalysed by CDP-diacylglycerol--glycerol-3-phosphate 3-phosphatidyltransferase, mitochondrial

## Proteins
Glycerol-3-phosphate dehydrogenase [NAD(+)], cytoplasmic (GPD1, Q5EA88); Glycerol-3-phosphate dehydrogenase [NAD(+)], cytoplasmic (GPD1, Q2HJE6); Phosphatidate cytidylyltransferase 2 (CDS2, A0JNC1); CDP-diacylglycerol--glycerol-3-phosphate 3-phosphatidyltransferase, mitochondrial (PGS1, Q2KJ28); Glycerol-3-phosphate acyltransferase; 1-Acyl-sn-glycerol-3-phosphate acyltransferase epsilon; Phosphatidylglycerophosphatase and protein-tyrosine phosphatase 1; Cardiolipin synthase

## Genes in the diagram
GPAM, AGPAT4, PTPMT1, CRLS1

## Metabolites
Anteisopentadecanoyl-CoA; CDP-DG(i-12:0/a-15:0); CDP-DG(i-20:0/i-13:0); Coenzyme A; Cytidine monophosphate; Cytidine triphosphate; Dihydroxyacetone phosphate; Glycerol 3-phosphate; Hydrogen Ion; Isododecanoyl-CoA; LysoPA(i-12:0/0:0); NAD; NADH; PA(i-12:0/a-15:0); PG(16:0/16:0); PGP(i-12:0/a-15:0); Phosphate; Pyrophosphate; Water

## Description
Cardiolipin (CL) is an important component of the inner mitochondrial membrane where it constitutes about 20% of the total lipid composition. It is essential for the optimal function of numerous enzymes that are involved in mitochondrial energy metabolism (Wikipedia). Cardiolipin biosynthesis occurs mainly in the mitochondria, but there also exists an alternative synthesis route for CDP-diacylglycerol that takes place in the endoplasmic reticulum. This second route may supplement this pathway. All membrane-localized enzymes are coloured dark green in the image. First, dihydroxyacetone phosphate (or glycerone phosphate) from glycolysis is used by the cytosolic enzyme glycerol-3-phosphate dehydrogenase [NAD(+)] to synthesize sn-glycerol 3-phosphate. Second, the mitochondrial outer membrane enzyme glycerol-3-phosphate acyltransferase esterifies an acyl-group to the sn-1 position of sn-glycerol 3-phosphate to form 1-acyl-sn-glycerol 3-phosphate (lysophosphatidic acid or LPA). Third, the enzyme 1-acyl-sn-glycerol-3-phosphate acyltransferase converts LPA into phosphatidic acid (PA or 1,2-diacyl-sn-glycerol 3-phosphate) by esterifying an acyl-group to the sn-2 position of the glycerol backbone. PA is then transferred to the inner mitochondrial membrane to continue cardiolipin synthesis. Fourth, magnesium-dependent phosphatidate cytidylyltransferase catalyzes the conversion of PA into CDP-diacylglycerol. Fifth, CDP-diacylglycerol--glycerol-3-phosphate 3-phosphatidyltransferase synthesizes phosphatidylglycerophosphate (PGP). Sixth, phosphatidylglycerophosphatase and protein-tyrosine phosphatase dephosphorylates PGP to form phosphatidylglycerol (PG). Last, cardiolipin synthase catalyzes the synthesis of cardiolipin by transferring a phosphatidyl group from a second CDP-diacylglycerol to PG. It requires a divalent metal cation cofactor.

## References
PMID 16305752, PMID 16276094, PMID 19393038